Nitrogen cycle - Actinomyces radicidentis
KEGG pathway ard01310
Organism: Actinomyces radicidentis (Prokaryotes > Bacteria > Actinomycetota > Actinomyces)
Projected from a reference pathway through KEGG orthologs, so not all of it need apply to this organism.
Class: Pathway map

This map is essentially the same as map00910 Nitrogen metabolism, but an emphasis here is how chemical compounds are transformed as a biogeochemical cycle and how different microorganisms are involved in specific transformation processes represented by KEGG module M numbers. They include: nitrogen fixation of converting atmospheric nitrogen to ammonia by diazotrophs, such as Rhizobium and Klebsiella, nitrification or oxidation of ammonia to nitrite and nitrate by denitrifying bacteria, such as Nitrosospira, denitrification or reduction of nitrate ultimately to molecular nitrogen by denitrifying bacteria, such as Pseudomonas, dissimilatory nitrate reduction from nitrate to ammonia by many bacteria including Enterobacteria, and annamox or anaerobic ammonium oxidation for conversion of nitrite and ammonium ion directly to molecular nitrogen by certain Planctomycetota. In the nitrogen cycle, eukaryotes are involved only in the energy-consuming assimilatory nitrate reduction. More details of organism groups responsible for each transformation step can be viewed from Taxonomy mapping.

Dissimilatory nitrate reduction, nitrate => ammonia (module M00530, complete in this genome):
Step 1: Nitrate => Nitrite. Nitrite + Acceptor + H2O <=> Nitrate + Reduced acceptor (R00798, EC 1.7.99.-). Catalysed by nitrate reductase / nitrite oxidoreductase, alpha subunit: AXF14_01315; nitrate reductase / nitrite oxidoreductase, beta subunit: narY (AXF14_01320); nitrate reductase gamma subunit: AXF14_01330. Alternatively: Nitrate + Hydroquinone <=> Nitrite + Quinone + H2O (R09497, EC 1.7.5.1). Catalysed by nitrate reductase / nitrite oxidoreductase, alpha subunit: AXF14_01315; nitrate reductase / nitrite oxidoreductase, beta subunit: narY; nitrate reductase gamma subunit: AXF14_01330.
Step 2: Nitrite => Ammonia. Ammonia + 3 NAD+ + 2 H2O <=> Nitrite + 3 NADH + 3 H+ (R00787, EC 1.7.1.15). Catalysed by nitrite reductase (NADH) small subunit: AXF14_12720. Alternatively: Ammonia + 2 H2O + 6 Ferricytochrome c <=> Nitrite + 6 Ferrocytochrome c + 6 H+ (R05712, EC 1.7.2.2). Catalysed by nitrite reductase (cytochrome c-552): AXF14_06085; cytochrome c nitrite reductase small subunit: AXF14_06080.

Denitrification, nitrate => nitrogen (module M00529, partly present):
Step 1: Nitrate => Nitrite. Reaction R00798 (AXF14_01315, narY, AXF14_01330), as in step 1 of module M00530.
Step 2: Nitrite => Nitric oxide. Nitric oxide + H2O + Ferricytochrome c <=> Nitrite + Ferrocytochrome c + H+ (R00783, EC 1.7.2.1). Catalysed by nitrite reductase (NO-forming): AXF14_01255. Alternatively: Nitric oxide + H2O + Oxidized azurin <=> Nitrite + Reduced azurin + H+ (R00785, EC 1.7.2.1). Catalysed by nitrite reductase (NO-forming): AXF14_01255.
Step 3: Nitric oxide => Nitrous oxide. 2 Nitric oxide + 2 Ferrocytochrome c + 2 H+ <=> Nitrous oxide + 2 Ferricytochrome c + H2O (R00294, EC 1.7.2.5). Catalysed by nitric oxide reductase subunit B: AXF14_08875.
Step 4: Nitrous oxide => Nitrogen. Reaction R02804. No gene is listed for this step.

Modules complete in this genome:
  Dissimilatory nitrate reduction, nitrate => ammonia (M00530)
